A KEGG organism pathway
Organism: Acinetobacter baumannii BJAB0715 (Prokaryotes > Bacteria > other Gammaproteobacteria > Acinetobacter)
Derived from the reference map by orthology, which does not show that the pathway is active here.

## Reaction sequence 1
Step 1: Acetyl-CoA + Oxaloacetate <=> Citrate. Citrate + CoA <=> Acetyl-CoA + H2O + Oxaloacetate (R00351, EC 2.3.3.1, 2.3.3.5). Catalysed by citrate synthase: BJAB0715_03089; 2-methylcitrate synthase: BJAB0715_00123.
Step 2: Citrate <=> cis-Aconitate. Citrate <=> cis-Aconitate + H2O (R01325, EC 4.2.1.3). Catalysed by aconitate hydratase 2 / 2-methylisocitrate dehydratase: BJAB0715_02438; aconitate hydratase A / 2-methylisocitrate dehydratase: BJAB0715_00601.
Step 3: cis-Aconitate <=> Isocitrate. Isocitrate <=> cis-Aconitate + H2O (R01900, EC 4.2.1.3). Catalysed by aconitate hydratase 2 / 2-methylisocitrate dehydratase: BJAB0715_02438; aconitate hydratase A / 2-methylisocitrate dehydratase: BJAB0715_00601.
Step 4: Isocitrate => Glyoxylate. Isocitrate <=> Succinate + Glyoxylate (R00479, EC 4.1.3.1). Catalysed by isocitrate/methylisocitrate lyase: BJAB0715_01121.
Step 5: Acetyl-CoA + Glyoxylate <=> (S)-Malate. (S)-Malate + CoA <=> Acetyl-CoA + H2O + Glyoxylate (R00472, EC 2.3.3.9). Catalysed by malate synthase: BJAB0715_01811.
Step 6: (S)-Malate <=> Oxaloacetate. (S)-Malate + NAD+ <=> Oxaloacetate + NADH + H+ (R00342, EC 1.1.1.37). Catalysed by malate dehydrogenase: BJAB0715_03375.

## Further reactions
- Acetyl-CoA => Acetoacetyl-CoA. 2 Acetyl-CoA <=> CoA + Acetoacetyl-CoA (R00238, EC 2.3.1.9). Catalysed by acetyl-CoA C-acetyltransferase: BJAB0715_01951, BJAB0715_02313, BJAB0715_03242, BJAB0715_03252.
- Propanoyl-CoA => (S)-Methylmalonyl-CoA. ATP + Propanoyl-CoA + HCO3- <=> ADP + Orthophosphate + (S)-Methylmalonyl-CoA (R01859, EC 6.4.1.3). Catalysed by acetyl-CoA/propionyl-CoA/long-chain acyl-CoA carboxylase, biotin carboxylase, biotin carboxyl carrier protein: BJAB0715_01446.
- 2-Phosphoglycolate => Glycolate. 2-Phosphoglycolate + H2O <=> Glycolate + Orthophosphate (R01334, EC 3.1.3.18). Catalysed by phosphoglycolate phosphatase: BJAB0715_00320, BJAB0715_00440, BJAB0715_00814, BJAB0715_03785.
- Hydrogen peroxide => Oxygen. 2 Hydrogen peroxide <=> Oxygen + 2 H2O (R00009, EC 1.11.1.6). Catalysed by catalase: BJAB0715_01550, BJAB0715_01607.
- Glycine => L-Serine. 5,10-Methylenetetrahydrofolate + Glycine + H2O <=> Tetrahydrofolate + L-Serine (R00945, EC 2.1.2.1). Catalysed by glycine hydroxymethyltransferase: BJAB0715_02709.
- Hydroxypyruvate => D-Glycerate. D-Glycerate + NAD+ <=> Hydroxypyruvate + NADH + H+ (R01388, EC 1.1.1.81). Catalysed by glyoxylate/hydroxypyruvate/2-ketogluconate reductase: BJAB0715_02645.
- Hydroxypyruvate => D-Glycerate. D-Glycerate + NADP+ <=> Hydroxypyruvate + NADPH + H+ (R01392, EC 1.1.1.79, 1.1.1.81). Catalysed by glyoxylate/hydroxypyruvate/2-ketogluconate reductase: BJAB0715_02645.
- Glycine => Ammonia. Glycine + Tetrahydrofolate + NAD+ <=> 5,10-Methylenetetrahydrofolate + Ammonia + CO2 + NADH + H+ (R01221, EC 1.4.1.27). Catalysed by dihydrolipoyl dehydrogenase: BJAB0715_01922, BJAB0715_03081, BJAB0715_03335; glycine cleavage system H protein: BJAB0715_01762.
- Glycolate <=> Glyoxylate. Glycolate + NADP+ <=> Glyoxylate + NADPH + H+ (R00465, EC 1.1.1.79). Catalysed by glyoxylate/hydroxypyruvate/2-ketogluconate reductase: BJAB0715_02645.
- L-Glutamate => L-Glutamine. ATP + L-Glutamate + Ammonia <=> ADP + Orthophosphate + L-Glutamine (R00253, EC 6.3.1.2). Catalysed by glutamine synthetase: BJAB0715_02756.
- Hydroxypyruvate <=> 2-Hydroxy-3-oxopropanoate (R01394, EC 5.3.1.22). Catalysed by hydroxypyruvate isomerase: BJAB0715_00615.
- D-Glycerate <=> 2-Hydroxy-3-oxopropanoate. D-Glycerate + NAD+ <=> 2-Hydroxy-3-oxopropanoate + NADH + H+ (R01745, EC 1.1.1.60). Catalysed by 2-hydroxy-3-oxopropionate reductase: BJAB0715_02049.
- D-Glycerate <=> 2-Hydroxy-3-oxopropanoate. D-Glycerate + NADP+ <=> 2-Hydroxy-3-oxopropanoate + NADPH + H+ (R01747, EC 1.1.1.60). Catalysed by 2-hydroxy-3-oxopropionate reductase: BJAB0715_02049.
- D-Glycerate => 2-Phospho-D-glycerate. D-Glycerate + ATP <=> 2-Phospho-D-glycerate + ADP (R08572, EC 2.7.1.165). Catalysed by glycerate 2-kinase: BJAB0715_03018.
- Acetate => Acetyl-CoA. ATP + Acetate + CoA <=> AMP + Diphosphate + Acetyl-CoA (R00235, EC 6.2.1.1). Catalysed by acetyl-CoA synthetase: BJAB0715_00152, BJAB0715_02532, BJAB0715_03688.
- 4-Hydroxy-2-oxoglutarate <=> Pyruvate + Glyoxylate (R00470, EC 4.1.3.42). Catalysed by 2-dehydro-3-deoxyphosphogluconate aldolase / (4S)-4-hydroxy-2-oxoglutarate aldolase: BJAB0715_00525.
- N-Formylderivatives => Formate. 10-Formyltetrahydrofolate + H2O <=> Formate + Tetrahydrofolate (R00944, EC 3.5.1.10). Catalysed by formyltetrahydrofolate deformylase: BJAB0715_00490.
- meso-Tartaric acid <=> 2-Hydroxy-3-oxosuccinate. meso-Tartaric acid + NAD+ <=> 2-Hydroxy-3-oxosuccinate + NADH + H+ (R02545, EC 1.1.1.93). Catalysed by tartrate dehydrogenase/decarboxylase / D-malate dehydrogenase: BJAB0715_00838.
- (R,R)-Tartaric acid <=> 2-Hydroxy-3-oxosuccinate. (R,R)-Tartaric acid + NAD+ <=> 2-Hydroxy-3-oxosuccinate + NADH + H+ (R06180, EC 1.1.1.93). Catalysed by tartrate dehydrogenase/decarboxylase / D-malate dehydrogenase: BJAB0715_00838.

This pathway is Glyoxylate and dicarboxylate metabolism - Acinetobacter baumannii BJAB0715.
KEGG pathway abab00630
Class: Metabolism > Carbohydrate metabolism

## Modules complete in this genome
- Glyoxylate cycle (M00012)
